Pseudomonas_putida_KT2440_SEED_model (auz107/DS_Lab), a genome-scale metabolic model of Pseudomonas putida KT2440: subsystems with one or two reactions
The model file names no subsystems; reactions are grouped by the subsystem or pathway that their identifiers have in BiGG, VMH, KEGG or MetaCyc, so a group may be only a fragment of its pathway.

D-Alanine metabolism
- L-Alanine <=> D-Alanine in the cytosol. L-Alanine racemase (EC 5.1.1.1), encoded by peg.5200.
- ATP + 2 D-Alanine => ADP + Phosphate + H+ + Ala-Ala in the cytosol. D-AlanineD-Alanine ligase (ADP-forming) (EC 6.3.2.4), encoded by (peg.1328) or (peg.4291).

Aminobenzoate degradation
- H2O + NAD + Vanillin <=> NADH + 2 H+ + Vanillate in the cytosol. vanillin:NAD oxidoreductase (EC 1.2.1.67), encoded by peg.3327.
- NADH + O2 + H+ + Vanillate => H2O + NAD + Formaldehyde + Protocatechuate in the cytosol. vanillate:oxygen oxidoreductase (demethylating) (EC 1.14.13.82), encoded by peg.3698 and peg.3699.

palmitate biosynthesis I (animals and fungi)
- NADPH + H+ + (2E)-Hexadecenoyl-[acp] => NADP + Palmitoyl-ACP in the cytosol. enoyl-[acyl-carrier-protein] reductase (NADPH) (n-C16:0) (EC 1.3.1.10), encoded by unknown gene.

superpathway of fatty acid biosynthesis initiation (E. coli)
- H+ + Malonyl-acyl-carrierprotein- => CO2 + Acetyl-ACP in the cytosol. Malonyl-ACP decarboxylase (EC 2.3.1.-, 2.3.1.41, 4.1.1.-), encoded by peg.4122.

superpathway of chorismate metabolism
- H2O + GTP => Formate + H+ + 7,8-Dihydroneopterin 3'-triphosphate in the cytosol. GTP 7,8-8,9-dihydrolase (EC 3.5.4.16), encoded by (peg.1808) or (peg.2490).

Fructose and mannose metabolism
- ATP + D-fructose-1-phosphate <=> ADP + D-fructose-1,6-bisphosphate in the cytosol. ATP:D-fructose-1-phosphate 6-phosphotransferase (EC 2.7.1.56), encoded by peg.785.

Glycerophospholipid metabolism
- FAD + Glycerol-3-phosphate <=> Glycerone-phosphate + FADH2 in the cytosol. sn-Glycerol-3-phosphate:(acceptor) 2-oxidoreductase (EC 1.1.99.5), encoded by peg.1064.
- NADP + Glycerol-3-phosphate <=> NADPH + H+ + Glycerone-phosphate in the cytosol. sn-Glycerol-3-phosphate:NADP+ 2-oxidoreductase (EC 1.1.1.94), encoded by peg.4116.

glycerol degradation I
- Glycerol [cytosol] <=> Glycerol [perisplam]. glycerol transport via channel (periplasm), encoded by peg.1067.
- Glycerol [extracellular] <=> Glycerol [perisplam]. glycerol transport via diffusion (extracellular to periplasm), encoded by (peg.1010) or (peg.1433).

choline-O-sulfate degradation
- H2O + Choline sulfate => Sulfate + H+ + Choline in the cytosol. Choline sulfate sulfohydrolase (EC 3.1.6.6), encoded by peg.77.

Methane metabolism
- D-fructose-1,6-bisphosphate <=> Glycerone-phosphate + Glyceraldehyde3-phosphate in the cytosol. D-Fructose-1,6-bisphosphate D-glyceraldehyde-3-phosphate-lyase (EC 4.1.2.13), encoded by peg.4893.
- H2O + D-fructose-1,6-bisphosphate => Phosphate + H+ + D-fructose-6-phosphate in the cytosol. D-Fructose-1,6-bisphosphate 1-phosphohydrolase (EC 3.1.3.11), encoded by peg.4971.

pentose phosphate pathway (oxidative branch) I
- NADP + D-glucose-6-phosphate <=> NADPH + H+ + 6-phospho-D-glucono-1-5-lactone in the cytosol. D-Glucose-6-phosphate:NADP+ 1-oxoreductase (EC 1.1.1.363, 1.1.1.49), encoded by peg.1013.

Pentose and glucuronate interconversions
- UTP + Glucose-1-phosphate <=> PPi + UDP-glucose in the cytosol. UTP:alpha-D-glucose-1-phosphate uridylyltransferase (EC 2.7.7.9), encoded by peg.3781.

Streptomycin biosynthesis
- ATP + D-Glucose <=> ADP + D-glucose-6-phosphate in the cytosol. ATP:D-glucose 6-phosphotransferase (EC 2.7.1.2), encoded by peg.1002.

pyruvate fermentation to acetate and lactate I
- NAD + CoA + Pyruvate <=> NADH + CO2 + Acetyl-CoA in the cytosol. pyruvate:NAD+ 2-oxidoreductase (CoA-acetylating) (EC 1.2.4.1), encoded by (peg.336 and peg.335 and peg.4134) or (peg.336 and peg.335 and peg.5297).

L-lysine biosynthesis I
- Pyruvate + L-Aspartate4-semialdehyde => 2 H2O + H+ + Dihydrodipicolinate in the cytosol. L-Aspartate-4-semialdehyde hydro-lyase (adding pyruvate and (EC 4.2.1.52), encoded by peg.1227.

L-lysine degradation X
- 2 H2O + NAD + Piperideine <=> NADH + 2 H+ + 5-Aminopentanoate in the cytosol. Piperideine dehydrogenase (EC 1.5.1.-), encoded by unknown gene.

Tropane, piperidine and pyridine alkaloid biosynthesis
- 2-Aminoadipate 6-semialdehyde => H2O + H+ + delta1-Piperideine-6-L-carboxylate in the cytosol. 2-Aminoadipate 6-semialdehyde (EC 1.4.1.18), encoded by unknown gene.

Butanoate metabolism
- Maleate <=> Fumarate in the cytosol. Maleate cis-trans-isomerase (EC 5.2.1.1), encoded by unknown gene.

Nitrogen metabolism
- H+ + H2CO3 <=> H2O + CO2 in the cytosol. Carbonic acid hydro-lyase (EC 4.2.1.1), encoded by peg.100.
- 3 NADH + 5 H+ + Nitrite => 2 H2O + 3 NAD + NH3 in the cytosol. ammonium-hydroxide:NADP+ oxidoreductase (EC 1.7.1.4), encoded by peg.1692 and peg.1693.

ATP biosynthesis
- ADP [cytosol] + Phosphate [cytosol] + 4 H+ [perisplam] <=> H2O [cytosol] + ATP [cytosol] + 3 H+ [cytosol]. ATP synthase (four protons for one ATP) (periplasm) (EC 3.6.3.14), encoded by peg.5342 and peg.5343 and peg.5344 and peg.5345 and peg.5346 and peg.5347 and peg.5348 and peg.5349.

aerobic respiration I (cytochrome c)
- NADH + H+ + Ubiquinone-8 => NAD + Ubiquinol-8 in the cytosol. NADH dehydrogenase (ubiquinone-8 ) (EC 1.6.5.2, 1.6.5.3, 1.6.5.9), encoded by peg.617.
- Succinate + Ubiquinone-8 <=> Fumarate + Ubiquinol-8 in the cytosol. succinate dehydrogenase (irreversible) (EC 1.3.99.1), encoded by peg.4137 and peg.4138 and peg.4139 and peg.4140.

(aminomethyl)phosphonate degradation
- H2O + PPi => 2 Phosphate + 2 H+ in the cytosol. Pyrophosphate phosphohydrolase (EC 3.6.1.1), encoded by peg.531.

beta-Alanine metabolism
- ATP + beta-Alanine + Pantoate => PPi + AMP + PAN in the cytosol. (R)-Pantoate:beta-alanine ligase (AMP-forming) (EC 6.3.2.1), encoded by peg.4639.

Carbon fixation in photosynthetic organisms
- D-fructose-6-phosphate + Glyceraldehyde3-phosphate <=> D-Xylulose5-phosphate + D-Erythrose4-phosphate in the cytosol. D-Fructose 6-phosphate:D-glyceraldehyde-3-phosphate glycolaldehyde (EC 2.2.1.1), encoded by peg.4898.

beta-alanine biosynthesis II
- ATP + CoA + H+ + Propionate => PPi + AMP + Propionyl-CoA in the cytosol. Propanoate:CoA ligase (AMP-forming) (EC 6.2.1.17), encoded by peg.2330.

2-oxobutanoate degradation I
- NAD + CoA + 2-Oxobutyrate <=> NADH + CO2 + Propionyl-CoA in the cytosol. 2-Oxobutanoate dehydrogenase, cytosolic (EC 1.2.7.2), encoded by unknown gene.

superpathway of purine nucleotides de novo biosynthesis II
- ATP + Formate + GAR => ADP + Phosphate + H+ + N-Formyl-GAR in the cytosol. glycinamide ribonucleotide transformylase (EC 2.1.2.-), encoded by peg.1445.

Sulfur metabolism
- O2 + FMNH2 + methanesulfonate => H2O + FMN + Formaldehyde + Sulfite in the cytosol. FMNH2-dependent monooxygenase (methanesulfonate) (EC 1.14.14.34), encoded by peg.236.
- 3 NADPH + 4 H+ + Sulfite => 3 H2O + 3 NADP + H2S in the cytosol. hydrogen-sulfide:NADP+ oxidoreductase (EC 1.8.2.2), encoded by peg.2350 and peg.851.

Butirosin and neomycin biosynthesis
- NADPH + FMN + H+ => NADP + FMNH2 in the cytosol. FMNH2:NADP+ oxidoreductase (EC 1.5.1.29), encoded by peg.234.

TCA cycle VII (acetate-producers)
- L-Malate + Ubiquinone-8 <=> Oxaloacetate + Ubiquinol-8 in the cytosol. Malate dehydrogenase (ubiquinone 8 as acceptor) (EC 1.1.5.4, 1.1.99.16), encoded by (peg.742) or (peg.1241) or (peg.2899).

1,3-dimethylbenzene degradation to 3-methylbenzoate
- H2O + NAD + m-Tolualdehyde <=> NADH + 2 H+ + m-toluate in the cytosol. Benzaldehyde dehydrogenase (EC 1.2.1.7), encoded by pWW0_131.

1,4-dimethylbenzene degradation to 4-methylbenzoate
- H2O + NAD + p-Tolualdehyde <=> NADH + 2 H+ + Toluate in the cytosol. Benzaldehyde dehydrogenase (EC 1.2.1.7), encoded by pWW0_131.

toluene degradation IV (aerobic) (via catechol)
- NADH + O2 + H+ + Toluol => H2O + NAD + Phenylcarbinol in the cytosol. toluene monooxygenase (pWW0) (EC 1.14.15.-), encoded by pWW0_129 and pWW0_130.

itaconate biosynthesis I
- cis-Aconitate [extracellular] <=> cis-Aconitate [perisplam]. cis-aconitate transport, external, encoded by peg.1407.

C4 photosynthetic carbon assimilation cycle, NAD-ME type
- L-Alanine [extracellular] <=> L-Alanine [perisplam]. L-alanine transport via diffusion (extracellular to periplasm), encoded by unknown gene.
- L-Aspartate [extracellular] <=> L-Aspartate [perisplam]. L-aspartate transport via diffusion (extracellular to periplasm), encoded by unknown gene.

type IV lipoteichoic acid biosynthesis (S. pneumoniae)
- Choline [extracellular] <=> Choline [perisplam]. choline transport via diffusion (extracellular to periplasm), encoded by unknown gene.

sulfoquinovose degradation V
- Isethionate [extracellular] <=> Isethionate [perisplam]. isethionate transport via diffusion (extracellular to periplasm), encoded by peg.232.

C4 photosynthetic carbon assimilation cycle, NADP-ME type
- L-Malate [extracellular] <=> L-Malate [perisplam]. Malate transport via diffusion (extracellular to periplasm), encoded by unknown gene.

L-leucine degradation I
- NAD + CoA + 4MOP <=> NADH + CO2 + Isovaleryl-CoA in the cytosol. 4-Methyl-2-oxopentanoate:NAD+ oxidoreductase (EC 1.2.1.25), encoded by peg.4345 and peg.4346 and peg.4347 and peg.4348.

L-valine degradation I
- NAD + CoA + 3-Methyl-2-oxobutanoate <=> NADH + CO2 + Isobutyryl-CoA in the cytosol. 3-Methyl-2-oxobutanoate:NAD+ oxidoreductase (EC 1.2.1.25), encoded by peg.4345 and peg.4346 and peg.4347 and peg.4348.

L-isoleucine degradation I
- NAD + CoA + 3MOP <=> NADH + CO2 + 2-Methylbutyryl-CoA in the cytosol. (S)-3-methyl-2-oxopentanoate:NAD+ 2-oxidoreductase (EC 1.2.1.25), encoded by peg.4345 and peg.4346 and peg.4347 and peg.4348.

superpathway of branched chain amino acid biosynthesis
- NADPH + H+ + 2-Aceto-2-hydroxybutanoate <=> NADP + 2,3-Dihydroxy-3-methylvalerate in the cytosol. ketol-acid reductoisomerase (2-Acetolactate) (EC 1.1.1.86), encoded by peg.4617.

superpathway of cytosolic glycolysis (plants), pyruvate dehydrogenase and TCA cycle
- NAD + CoA + 2-Oxoglutarate <=> NADH + CO2 + Succinyl-CoA in the cytosol. 2-Oxogluterate dehydrogenase (EC 1.8.1.4), encoded by peg.4136 and peg.4135 and peg.4134.

Carbon fixation pathways in prokaryotes
- FAD + Succinate <=> Fumarate + FADH2 in the cytosol. Succinate:(acceptor) oxidoreductase (EC 1.3.99.1), encoded by peg.4137 and peg.4138 and peg.4139 and peg.4140.